Pyrimidine synthesis in Bifidobacterium longum longum ATCC 55813
Subsystem of AGORA 1.03 Bifidobacterium longum longum ATCC 55813, a genome-scale metabolic model of Bifidobacterium longum longum ATCC 55813. It holds 11 reactions and 17 genes.

reaction | equation | compartment | EC | gene rule | PMID
CBPS: Carbamoyl-Phosphate Synthase (Glutamine-Hydrolysing) | 2 ATP + L-glutamine + H2O + Bicarbonate => 2 ADP + Carbamoyl phosphate + L-glutamate(1-) + 2 H+ + phosphate | cytosol | 6.3.5.5 | 548480.3.peg.904 and 548480.3.peg.905 | -
ASPCT: aspartate carbamoyltransferase | L-aspartate(1-) + Carbamoyl phosphate => N-Carbamoyl-L-aspartate + H+ + phosphate | cytosol | 2.1.3.2 | 548480.3.peg.1115 | -
DHORTS: Dihydroorotase | (S)-dihydroorotate + H2O <=> N-Carbamoyl-L-aspartate + H+ | cytosol | 3.5.2.3 | 548480.3.peg.1117 | -
CTPS2: CTP Synthase (Glutamine) | ATP + L-glutamine + H2O + UTP => ADP + CTP + L-glutamate(1-) + 2 H+ + phosphate | cytosol | 6.3.4.2 | 548480.3.peg.340 | -
DHORD2: dihydoorotic acid dehydrogenase (quinone8) | (S)-dihydroorotate + Ubiquinone-8 => Orotate + Ubiquinol-8 | cytosol | - | 548480.3.peg.1077 or (548480.3.peg.1119 and 548480.3.peg.1120) or 548480.3.peg.300 | -
OROTPT: Orotidine-5-phosphate pyrophosphate phosphoribosyltransferase | Orotate + 5-Phospho-alpha-D-ribose 1-diphosphate => Orotidine 5-phosphate + Diphosphate | cytosol | - | 548480.3.peg.1121 | -
OMPDC: Orotidine-5-Phosphate Decarboxylase | H+ + Orotidine 5-phosphate => CO2 + UMP | cytosol | 4.1.1.23 | 548480.3.peg.1118 or 548480.3.peg.906 | -
DHORD5: dihydroorotic acid (menaquinone-8) | (S)-dihydroorotate + Menaquinone 8 => Menaquinol 8 + Orotate | cytosol | - | 548480.3.peg.1119 and 548480.3.peg.1120 | -
DHORDfum: Fumarate dependent DHORD | (S)-dihydroorotate + Fumarate => Orotate + Succinate | cytosol | 1.3.98.1 | 548480.3.peg.1077 or 548480.3.peg.300 | -
DHORDi: (S)-Dihydroorotateoxygen oxidoreductase | (S)-dihydroorotate + O2 => Hydrogen peroxide + Orotate | cytosol | 1.3.99.11 | 548480.3.peg.1077 or (548480.3.peg.1119 and 548480.3.peg.1120) or 548480.3.peg.300 | -
YUMPS: yUMP synthetase | alpha-D-Ribose 5-phosphate + uracil <=> H2O + Pseudouridine 5-phosphate | cytosol | - | (548480.3.peg.1187 and 548480.3.peg.257 and 548480.3.peg.962) or (548480.3.peg.616 and 548480.3.peg.626) | -